Exopolysaccharide biosynthesis - Helicobacter pylori SJM180
KEGG pathway hpm00543
Organism: Helicobacter pylori SJM180 (Prokaryotes > Bacteria > Campylobacterota > Helicobacter)
Derived from the reference map by orthology, which does not show that the pathway is active here.
Class: Metabolism > Glycan biosynthesis and metabolism

Genes
HPSJM_06050: serine acetyltransferase [K00640; EC 2.3.1.30]
